One subsystem of Model Exported from COBRA Toolbox (VorholtLab/PhyllosphereDynamics), a genome-scale metabolic model of an organism or community that the file does not name: 10 reactions and 18 genes.

reaction | equation | compartment | EC | gene rule | PMID
L-allo-threonine dehydrogenase | L-Allo-threonine + NADP+ <-> L-2-Amino-3-oxobutanoate + H+ + NADPH | cytosol | 1.1.1.381 | WP_056435136.1 or WP_056438763.1 | -
Pyruvate dehydrogenase (dihydrolipoamide dehydrogenase) reversible | Dihydrolipoamide + NAD+ -> H+ + Lipoamide + NADH | cytosol | 1.8.1.4 | WP_056434145.1 or WP_056434257.1 or WP_056437006.1 | -
Phosphoglycerate dehydrogenase | 3-Phospho-D-glycerate + NAD+ -> 3-Phosphohydroxypyruvate + H+ + NADH | cytosol | 1.1.1.95 | WP_043593971.1 or WP_055973273.1 or WP_082454185.1 | -
Phosphoserine transaminase | 3-Phosphohydroxypyruvate + L-Glutamate -> 2-Oxoglutarate + O-Phospho-L-serine | cytosol | 2.6.1.52 | WP_056430858.1 | -
Phosphoserine phosphatase (L-serine) | H_2O + O-Phospho-L-serine -> Phosphate + L-Serine | cytosol | 3.1.3.3 | WP_236697009.1 | -
Glycine hydroxymethyltransferase, reversible | L-Serine + 5,6,7,8-Tetrahydrofolate <-> Glycine + H_2O + 5,10-Methylenetetrahydrofolate | cytosol | 2.1.2.1 | WP_055977460.1 | -
Tetrahydrofolate aminomethyltransferase | H_2O + 5,10-Methenyltetrahydrofolate -> 5-Formyltetrahydrofolate + H+ | cytosol | 2.1.2.10 | WP_056432479.1 | -
Aminomethyltransferase | 5-Formyltetrahydrofolate + H+ -> H_2O + 5,10-Methenyltetrahydrofolate | cytosol | 2.1.2.10 | WP_082442170.1 | -
Threonine synthase | H_2O + O-Phospho-L-homoserine -> Phosphate + L-Threonine | cytosol | 4.2.3.1 | WP_054145791.1 | -
L-threonine deaminase | L-Threonine -> 2-Oxobutanoate + Ammonium | cytosol | 4.3.1.19 | WP_056434025.1 or WP_056434274.1 or WP_082442389.1 or WP_201780634.1 | -

Subsystem: Glycine, serine, alanine, and threonine metabolism